Pathway: Arginine and proline metabolism - Ruegeria sp. TM1040
KEGG pathway sit00330
Organism: Ruegeria sp. TM1040 (Prokaryotes > Bacteria > Alphaproteobacteria > Ruegeria)
Derived from the reference map by orthology, which does not show that the pathway is active here.
Class: Metabolism > Amino acid metabolism

## Proline biosynthesis, glutamate => proline (module M00015, complete in this genome)
(1) L-Glutamate => L-Glutamyl 5-phosphate. ATP + L-Glutamate <=> ADP + L-Glutamyl 5-phosphate (R00239, EC 2.7.2.11). Catalysed by glutamate 5-kinase: TM1040_1204.
(2) L-Glutamyl 5-phosphate => L-Glutamate 5-semialdehyde. L-Glutamate 5-semialdehyde + Orthophosphate + NADP+ <=> L-Glutamyl 5-phosphate + NADPH + H+ (R03313, EC 1.2.1.41). Catalysed by glutamate-5-semialdehyde dehydrogenase: TM1040_1205.
(3) L-Glutamate 5-semialdehyde <=> (S)-1-Pyrroline-5-carboxylate. L-Glutamate 5-semialdehyde <=> (S)-1-Pyrroline-5-carboxylate + H2O (R03314). Non-enzymatic.
(4) (S)-1-Pyrroline-5-carboxylate <=> L-Proline. L-Proline + NADP+ <=> (S)-1-Pyrroline-5-carboxylate + NADPH + H+ (R01251, EC 1.5.1.2). Catalysed by pyrroline-5-carboxylate reductase: TM1040_0623.

## Polyamine biosynthesis, arginine => ornithine => putrescine (module M00134, complete in this genome)
(1) L-Arginine => L-Ornithine. L-Arginine + H2O <=> L-Ornithine + Urea (R00551, EC 3.5.3.1). Catalysed by arginase: TM1040_1165.
(2) L-Ornithine => Putrescine. L-Ornithine <=> Putrescine + CO2 (R00670, EC 4.1.1.17). Catalysed by ornithine decarboxylase: TM1040_3110.

## Proline degradation, proline => glutamate (module M00970, complete in this genome)
(1) L-Proline => (S)-1-Pyrroline-5-carboxylate. L-Proline + Quinone <=> (S)-1-Pyrroline-5-carboxylate + Hydroquinone (R01253, EC 1.5.5.2). Catalysed by RHH-type transcriptional regulator, proline utilization regulon repressor / proline dehydrogenase / delta 1-pyrroline-5-carboxylate dehydrogenase: TM1040_1695.
(2) (S)-1-Pyrroline-5-carboxylate <=> L-Glutamate 5-semialdehyde. L-Glutamate 5-semialdehyde <=> (S)-1-Pyrroline-5-carboxylate + H2O (R03314). Non-enzymatic.
(3) L-Glutamate 5-semialdehyde => L-Glutamate. L-Glutamate 5-semialdehyde + NADP+ + H2O <=> L-Glutamate + NADPH + H+ (R13148, EC 1.2.1.88). Catalysed by RHH-type transcriptional regulator, proline utilization regulon repressor / proline dehydrogenase / delta 1-pyrroline-5-carboxylate dehydrogenase: TM1040_1695.

## Polyamine biosynthesis, arginine => agmatine => putrescine => spermidine (module M00133, partly present)
(1) L-Arginine => Agmatine. Reaction R00566. No gene is listed for this step.
(2) Agmatine => Putrescine. Agmatine + H2O <=> Putrescine + Urea (R01157, EC 3.5.3.11). Catalysed by agmatinase: TM1040_0938.
(3) New starting compound: S-Adenosyl-L-methionine => S-Adenosylmethioninamine. S-Adenosyl-L-methionine + H+ <=> S-Adenosylmethioninamine + CO2 (R00178, EC 4.1.1.50). Catalysed by S-adenosylmethionine decarboxylase: TM1040_1388.
(4) S-Adenosylmethioninamine + Putrescine => Spermidine. S-Adenosylmethioninamine + Putrescine <=> 5'-Methylthioadenosine + Spermidine (R01920, EC 2.5.1.16). Catalysed by spermidine synthase: TM1040_1389.

## GABA biosynthesis, prokaryotes, putrescine => GABA (module M00136, partly present)
(1) Putrescine => gamma-L-Glutamylputrescine. Reaction R07414. No gene is listed for this step.
(2) gamma-L-Glutamylputrescine => gamma-Glutamyl-gamma-aminobutyraldehyde. gamma-L-Glutamylputrescine + H2O + Oxygen <=> gamma-Glutamyl-gamma-aminobutyraldehyde + Ammonia + Hydrogen peroxide (R07415, EC 1.4.3.-). Catalysed by gamma-glutamylputrescine oxidase: TM1040_1839.
(3) gamma-Glutamyl-gamma-aminobutyraldehyde => 4-(L-gamma-Glutamylamino)butanoate. gamma-Glutamyl-gamma-aminobutyraldehyde + NAD+ + H2O <=> 4-(L-gamma-Glutamylamino)butanoate + NADH + H+ (R07417, EC 1.2.1.99). Catalysed by 4-(gamma-glutamylamino)butanal dehydrogenase: TM1040_3713. Alternatively: gamma-Glutamyl-gamma-aminobutyraldehyde + NADP+ + H2O <=> 4-(L-gamma-Glutamylamino)butanoate + NADPH + H+ (R07418, EC 1.2.1.99). Catalysed by 4-(gamma-glutamylamino)butanal dehydrogenase: TM1040_3713.
(4) 4-(L-gamma-Glutamylamino)butanoate => 4-Aminobutanoate. Reaction R07419. No gene is listed for this step.

## Further reactions
  N4-Acetylaminobutanal => 4-Acetamidobutanoate. N4-Acetylaminobutanal + NAD+ + H2O <=> 4-Acetamidobutanoate + NADH + H+ (R05050, EC 1.2.1.3). Catalysed by aldehyde dehydrogenase (NAD+): TM1040_0074, TM1040_0096, TM1040_0847, TM1040_3321.
  (S)-1-Pyrroline-5-carboxylate <=> L-Proline. L-Proline + NAD+ <=> (S)-1-Pyrroline-5-carboxylate + NADH + H+ (R01248, EC 1.5.1.2). Catalysed by pyrroline-5-carboxylate reductase: TM1040_0623.
  4-Guanidinobutanamide => 4-Guanidinobutanoate. 4-Guanidinobutanamide + H2O <=> 4-Guanidinobutanoate + Ammonia (R03180, EC 3.5.1.4). Catalysed by amidase: TM1040_0870, TM1040_1577.
  4-Guanidinobutanoate <=> 4-Aminobutanoate. 4-Guanidinobutanoate + H2O <=> 4-Aminobutanoate + Urea (R01990, EC 3.5.3.7). Catalysed by guanidinobutyrase: TM1040_0939.
  L-Arginine => 5-Guanidino-2-oxopentanoate. L-Arginine + Pyruvate <=> 5-Guanidino-2-oxopentanoate + L-Alanine (R08197, EC 2.6.1.84). Catalysed by arginine:pyruvate transaminase: TM1040_3605.
  4-Aminobutyraldehyde => 4-Aminobutanoate. 4-Aminobutyraldehyde + NADP+ + H2O <=> 4-Aminobutanoate + NADPH + H+ (R01986, EC 1.2.1.3). Catalysed by aldehyde dehydrogenase (NAD+): TM1040_0074, TM1040_0096, TM1040_0847, TM1040_3321.
  4-Aminobutyraldehyde => 4-Aminobutanoate. 4-Aminobutyraldehyde + NAD+ + H2O <=> 4-Aminobutanoate + NADH + H+ (R02549, EC 1.2.1.3). Catalysed by aldehyde dehydrogenase (NAD+): TM1040_0074, TM1040_0096, TM1040_0847, TM1040_3321.
  Putrescine => 4-Aminobutyraldehyde. Putrescine + Pyruvate <=> 4-Aminobutyraldehyde + L-Alanine (R08714, EC 2.6.1.113). Catalysed by putrescine---pyruvate transaminase: TM1040_2986.
  Creatine => Urea + Sarcosine. Creatine + H2O <=> Sarcosine + Urea (R01566, EC 3.5.3.3). Catalysed by creatinase: TM1040_2491.
  Creatinine <=> Creatine. Creatinine + H2O <=> Creatine (R01884, EC 3.5.2.10). Catalysed by creatinine amidohydrolase: TM1040_3053.
  Creatinine => N-Methylhydantoin. Creatinine + H2O <=> N-Methylhydantoin + Ammonia (R02922, EC 3.5.4.21). Catalysed by cytosine/creatinine deaminase: TM1040_3052.
  L-Glutamate 5-semialdehyde => L-Glutamate. L-Glutamate 5-semialdehyde + NAD+ + H2O <=> L-Glutamate + NADH + H+ (R00245, EC 1.2.1.88). Catalysed by RHH-type transcriptional regulator, proline utilization regulon repressor / proline dehydrogenase / delta 1-pyrroline-5-carboxylate dehydrogenase: TM1040_1695.
  (S)-1-Pyrroline-5-carboxylate => L-Glutamate. (S)-1-Pyrroline-5-carboxylate + NAD+ + 2 H2O <=> L-Glutamate + NADH + H+ (R00707, EC 1.2.1.88). Catalysed by RHH-type transcriptional regulator, proline utilization regulon repressor / proline dehydrogenase / delta 1-pyrroline-5-carboxylate dehydrogenase: TM1040_1695.
  L-1-Pyrroline-3-hydroxy-5-carboxylate => Hydroxyproline. Hydroxyproline + NAD+ <=> L-1-Pyrroline-3-hydroxy-5-carboxylate + NADH + H+ (R03291, EC 1.5.1.2). Catalysed by pyrroline-5-carboxylate reductase: TM1040_0623.
  L-1-Pyrroline-3-hydroxy-5-carboxylate => Hydroxyproline. Hydroxyproline + NADP+ <=> L-1-Pyrroline-3-hydroxy-5-carboxylate + NADPH + H+ (R03293, EC 1.5.1.2). Catalysed by pyrroline-5-carboxylate reductase: TM1040_0623.
  L-4-Hydroxyglutamate semialdehyde => L-erythro-4-Hydroxyglutamate. L-erythro-4-Hydroxyglutamate + NADH + H+ <=> L-4-Hydroxyglutamate semialdehyde + NAD+ + H2O (R05051, EC 1.2.1.88). Catalysed by RHH-type transcriptional regulator, proline utilization regulon repressor / proline dehydrogenase / delta 1-pyrroline-5-carboxylate dehydrogenase: TM1040_1695.
  L-erythro-4-Hydroxyglutamate => (4R)-4-Hydroxy-2-oxoglutarate. L-erythro-4-Hydroxyglutamate + 2-Oxoglutarate <=> (4R)-4-Hydroxy-2-oxoglutarate + L-Glutamate (R05052, EC 2.6.1.1). Catalysed by aspartate aminotransferase: TM1040_1734; aspartate aminotransferase: TM1040_2635.
  L-erythro-4-Hydroxyglutamate => (4R)-4-Hydroxy-2-oxoglutarate. D-Aspartate + (4R)-4-Hydroxy-2-oxoglutarate <=> Oxaloacetate + L-erythro-4-Hydroxyglutamate (R05053, EC 2.6.1.21). Catalysed by D-alanine transaminase: TM1040_3168.
  L-1-Pyrroline-3-hydroxy-5-carboxylate => L-erythro-4-Hydroxyglutamate. L-1-Pyrroline-3-hydroxy-5-carboxylate + NAD+ + 2 H2O <=> L-erythro-4-Hydroxyglutamate + NADH + H+ (R04444, EC 1.2.1.88). Catalysed by RHH-type transcriptional regulator, proline utilization regulon repressor / proline dehydrogenase / delta 1-pyrroline-5-carboxylate dehydrogenase: TM1040_1695.
  L-1-Pyrroline-3-hydroxy-5-carboxylate => L-erythro-4-Hydroxyglutamate. L-1-Pyrroline-3-hydroxy-5-carboxylate + NADP+ + 2 H2O <=> L-erythro-4-Hydroxyglutamate + NADPH + H+ (R04445, EC 1.2.1.88). Catalysed by RHH-type transcriptional regulator, proline utilization regulon repressor / proline dehydrogenase / delta 1-pyrroline-5-carboxylate dehydrogenase: TM1040_1695.
  L-Ornithine <=> L-Proline. L-Ornithine <=> L-Proline + Ammonia (R00671, EC 4.3.1.12). Catalysed by ornithine cyclodeaminase: TM1040_1163.
  Peptide => L-Proline. Peptide + H2O <=> L-Proline + Peptide (R00135, EC 3.4.11.5). Catalysed by proline iminopeptidase: TM1040_2907.
  trans-3-Hydroxy-L-proline => 1-Pyrroline-2-carboxylate. trans-3-Hydroxy-L-proline <=> 1-Pyrroline-2-carboxylate + H2O (R04374, EC 4.2.1.77). Catalysed by trans-L-3-hydroxyproline dehydratase: TM1040_3201.

## Modules complete in this genome
  Polyamine biosynthesis, arginine => ornithine => putrescine (M00134)
  Proline biosynthesis, glutamate => proline (M00015)
  Proline degradation, proline => glutamate (M00970)
